Pyruvate metabolism in Spiroplasma sabaudiense Ar-1343
Subsystem of KBase model GCF_000565215.1, a genome-scale metabolic model of Spiroplasma sabaudiense Ar-1343. It holds 4 reactions and 3 genes.
The model file names no subsystems; reactions are grouped by the subsystem or pathway that their identifiers have in BiGG, VMH, KEGG or MetaCyc, so a group may be only a fragment of its pathway.

1. (R)-Lactate:ferricytochrome-c 2-oxidoreductase, EC 1.1.2.4
   2 Cytochrome c3+ + D-Lactate <=> Pyruvate + 2 H+ + 2 Cytochrome c2+  (cytosol)
   Genes: SSABA_RS02715

2. (R)-Lactate:NAD+ oxidoreductase, EC 1.1.1.28
   NAD + D-Lactate <=> NADH + Pyruvate + H+  (cytosol)
   Genes: SSABA_RS02715

3. (S)-Lactate:ferricytochrome-c 2-oxidoreductase, EC 1.1.2.3
   2 Cytochrome c3+ + L-Lactate <=> Pyruvate + 2 H+ + 2 Cytochrome c2+  (cytosol)
   Genes: SSABA_RS04840 and SSABA_RS04835

4. (S)-Malate:(acceptor) oxidoreductase, EC 1.1.5.4
   FAD + H+ + L-Malate => Oxaloacetate + FADH2  (cytosol)

Genes: SSABA_RS02715, SSABA_RS04840, SSABA_RS04835